# Metabolic pathways - Uruburuella suis (part 4 of 7)
KEGG pathway usu01100
Organism: Uruburuella suis (Prokaryotes > Bacteria > Betaproteobacteria > Uruburuella)
Genes are placed on KEGG's reference pathway by orthology. The organism may not use every step.

[beta-Oxidation (module M00087, partly present)]
9. Lauroyl-CoA <=> 2-trans-Dodecenoyl-CoA. Lauroyl-CoA + FAD <=> 2-trans-Dodecenoyl-CoA + FADH2 (R03857, EC 1.3.99.-). Catalysed by acyl-CoA dehydrogenase: LVJ78_00085.
10. 2-trans-Dodecenoyl-CoA <=> (S)-3-Hydroxydodecanoyl-CoA. Reaction R04170. No gene is listed for this step.
11. (S)-3-Hydroxydodecanoyl-CoA <=> 3-Oxododecanoyl-CoA. (S)-3-Hydroxydodecanoyl-CoA + NAD+ <=> 3-Oxododecanoyl-CoA + NADH + H+ (R04741, EC 1.1.1.35). Catalysed by 3-hydroxyacyl-CoA dehydrogenase: LVJ78_00075.
12. 3-Oxododecanoyl-CoA <=> Decanoyl-CoA + Acetyl-CoA. Decanoyl-CoA + Acetyl-CoA <=> CoA + 3-Oxododecanoyl-CoA (R04742, EC 2.3.1.16). Catalysed by acetyl-CoA acyltransferase: LVJ78_00070.
13. Decanoyl-CoA <=> trans-Dec-2-enoyl-CoA. Decanoyl-CoA + FAD <=> trans-Dec-2-enoyl-CoA + FADH2 (R04754, EC 1.3.99.-). Catalysed by acyl-CoA dehydrogenase: LVJ78_00085.
14. trans-Dec-2-enoyl-CoA <=> (S)-Hydroxydecanoyl-CoA. Reaction R04744. No gene is listed for this step.
15. (S)-Hydroxydecanoyl-CoA <=> 3-Oxodecanoyl-CoA. (S)-Hydroxydecanoyl-CoA + NAD+ <=> 3-Oxodecanoyl-CoA + NADH + H+ (R04743, EC 1.1.1.35). Catalysed by 3-hydroxyacyl-CoA dehydrogenase: LVJ78_00075.
16. 3-Oxodecanoyl-CoA <=> Octanoyl-CoA + Acetyl-CoA. Octanoyl-CoA + Acetyl-CoA <=> CoA + 3-Oxodecanoyl-CoA (R03778, EC 2.3.1.16). Catalysed by acetyl-CoA acyltransferase: LVJ78_00070.
17. Octanoyl-CoA <=> trans-Oct-2-enoyl-CoA. Octanoyl-CoA + FAD <=> trans-Oct-2-enoyl-CoA + FADH2 (R03777, EC 1.3.99.-). Catalysed by acyl-CoA dehydrogenase: LVJ78_00085.
18. trans-Oct-2-enoyl-CoA <=> (S)-3-Hydroxyoctanoyl-CoA. Reaction R04746. No gene is listed for this step.
19. (S)-3-Hydroxyoctanoyl-CoA <=> 3-Oxooctanoyl-CoA. (S)-3-Hydroxyoctanoyl-CoA + NAD+ <=> 3-Oxooctanoyl-CoA + NADH + H+ (R04745, EC 1.1.1.35). Catalysed by 3-hydroxyacyl-CoA dehydrogenase: LVJ78_00075.
20. 3-Oxooctanoyl-CoA <=> Hexanoyl-CoA + Acetyl-CoA. Hexanoyl-CoA + Acetyl-CoA <=> CoA + 3-Oxooctanoyl-CoA (R04747, EC 2.3.1.16). Catalysed by acetyl-CoA acyltransferase: LVJ78_00070.
21. Hexanoyl-CoA <=> trans-Hex-2-enoyl-CoA. Hexanoyl-CoA + FAD <=> trans-Hex-2-enoyl-CoA + FADH2 (R04751, EC 1.3.99.-). Catalysed by acyl-CoA dehydrogenase: LVJ78_00085.
22. trans-Hex-2-enoyl-CoA <=> (S)-Hydroxyhexanoyl-CoA. Reaction R04749. No gene is listed for this step.
23. (S)-Hydroxyhexanoyl-CoA <=> 3-Oxohexanoyl-CoA. (S)-Hydroxyhexanoyl-CoA + NAD+ <=> 3-Oxohexanoyl-CoA + NADH + H+ (R04748, EC 1.1.1.35). Catalysed by 3-hydroxyacyl-CoA dehydrogenase: LVJ78_00075.
24. 3-Oxohexanoyl-CoA <=> Butanoyl-CoA + Acetyl-CoA. Acetyl-CoA + Butanoyl-CoA <=> CoA + 3-Oxohexanoyl-CoA (R01177, EC 2.3.1.16, 2.3.1.9). Catalysed by acetyl-CoA C-acetyltransferase: LVJ78_06520; acetyl-CoA acyltransferase: LVJ78_00070.
25. Butanoyl-CoA <=> Crotonoyl-CoA. Butanoyl-CoA + FAD <=> FADH2 + Crotonoyl-CoA (R01175, EC 1.3.99.-). Catalysed by acyl-CoA dehydrogenase: LVJ78_00085.
26. Crotonoyl-CoA <=> (S)-3-Hydroxybutanoyl-CoA. Reaction R03026. No gene is listed for this step.
27. (S)-3-Hydroxybutanoyl-CoA <=> Acetoacetyl-CoA. (S)-3-Hydroxybutanoyl-CoA + NAD+ <=> Acetoacetyl-CoA + NADH + H+ (R01975, EC 1.1.1.35). Catalysed by 3-hydroxyacyl-CoA dehydrogenase: LVJ78_00075.
28. Acetoacetyl-CoA <=> Acetyl-CoA. 2 Acetyl-CoA <=> CoA + Acetoacetyl-CoA (R00238, EC 2.3.1.16, 2.3.1.9). Catalysed by acetyl-CoA C-acetyltransferase: LVJ78_06520; acetyl-CoA acyltransferase: LVJ78_00070.

[Reductive pentose phosphate cycle (Calvin cycle) (module M00165, partly present)]
1. CO2 + D-Ribulose 1,5-bisphosphate <=> 3-Phospho-D-glycerate. Reaction R00024. No gene is listed for this step.
2. 3-Phospho-D-glycerate <=> 3-Phospho-D-glyceroyl phosphate. Reaction R01512 (LVJ78_11155), as in step 3 of module M00002.
3. 3-Phospho-D-glyceroyl phosphate <=> D-Glyceraldehyde 3-phosphate. Reaction R01061 (gap), as in step 2 of module M00002.
4. D-Glyceraldehyde 3-phosphate <=> Glycerone phosphate. Reaction R01015 (tpiA), as in step 1 of module M00002.
5. D-Glyceraldehyde 3-phosphate + Glycerone phosphate <=> D-Fructose 1,6-bisphosphate. D-Fructose 1,6-bisphosphate <=> Glycerone phosphate + D-Glyceraldehyde 3-phosphate (R01068, EC 4.1.2.13). Catalysed by fructose-bisphosphate aldolase, class II: fba (LVJ78_11205).
6. D-Fructose 1,6-bisphosphate <=> D-Fructose 6-phosphate. D-Fructose 1,6-bisphosphate + H2O <=> D-Fructose 6-phosphate + Orthophosphate (R00762, EC 3.1.3.11). Catalysed by fructose-1,6-bisphosphatase I: LVJ78_06980.
7. D-Fructose 6-phosphate + D-Glyceraldehyde 3-phosphate <=> D-Erythrose 4-phosphate + D-Xylulose 5-phosphate. Reaction R01067 (tkt), as in step 8 of module M00004.
8. D-Erythrose 4-phosphate + Glycerone phosphate <=> Sedoheptulose 1,7-bisphosphate. Sedoheptulose 1,7-bisphosphate <=> Glycerone phosphate + D-Erythrose 4-phosphate (R01829, EC 4.1.2.13). Catalysed by fructose-bisphosphate aldolase, class II: fba.
9. From the product of step 7: D-Erythrose 4-phosphate + D-Fructose 6-phosphate <=> Sedoheptulose 7-phosphate + D-Glyceraldehyde 3-phosphate. Reaction R08575 (tal), as in step 7 of module M00004.
10. From the product of step 8: Sedoheptulose 1,7-bisphosphate <=> Sedoheptulose 7-phosphate. Reaction R01845. No gene is listed for this step.
11. Sedoheptulose 7-phosphate + D-Glyceraldehyde 3-phosphate <=> D-Ribose 5-phosphate + D-Xylulose 5-phosphate. Reaction R01641 (tkt), as in step 6 of module M00004.
12. D-Ribose 5-phosphate <=> D-Ribulose 5-phosphate. Reaction R01056 (rpiA), as in step 5 of module M00004.
13. From the product of step 11: D-Xylulose 5-phosphate <=> D-Ribulose 5-phosphate. Reaction R01529 (rpe), as in step 4 of module M00004.
14. D-Ribulose 5-phosphate <=> D-Ribulose 1,5-bisphosphate. Reaction R01523. No gene is listed for this step.

[KDO2-lipid A biosynthesis, Raetz pathway, LpxL-LpxM type (module M00060, partly present)]
1. UDP-N-acetyl-alpha-D-glucosamine <=> UDP-3-O-(3-hydroxytetradecanoyl)-N-acetylglucosamine. (3R)-3-Hydroxytetradecanoyl-[acyl-carrier protein] + UDP-N-acetyl-alpha-D-glucosamine <=> Acyl-carrier protein + UDP-3-O-(3-hydroxytetradecanoyl)-N-acetylglucosamine (R04567, EC 2.3.1.129). Catalysed by UDP-N-acetylglucosamine acyltransferase: lpxA (LVJ78_01470).
2. UDP-3-O-(3-hydroxytetradecanoyl)-N-acetylglucosamine <=> UDP-3-O-(3-hydroxytetradecanoyl)-D-glucosamine. UDP-3-O-(3-hydroxytetradecanoyl)-N-acetylglucosamine + H2O <=> UDP-3-O-(3-hydroxytetradecanoyl)-D-glucosamine + Acetate (R04587, EC 3.5.1.108). Catalysed by UDP-3-O-[3-hydroxymyristoyl] N-acetylglucosamine deacetylase: lpxC (LVJ78_00230).
3. UDP-3-O-(3-hydroxytetradecanoyl)-D-glucosamine <=> UDP-2,3-bis(3-hydroxytetradecanoyl)glucosamine. UDP-3-O-(3-hydroxytetradecanoyl)-D-glucosamine + (3R)-3-Hydroxytetradecanoyl-[acyl-carrier protein] <=> UDP-2,3-bis(3-hydroxytetradecanoyl)glucosamine + Acyl-carrier protein (R04550, EC 2.3.1.191). Catalysed by UDP-3-O-[3-hydroxymyristoyl] glucosamine N-acyltransferase: lpxD (LVJ78_01460).
4. UDP-2,3-bis(3-hydroxytetradecanoyl)glucosamine <=> Lipid X. UDP-2,3-bis(3-hydroxytetradecanoyl)glucosamine + H2O <=> UMP + Lipid X (R04549, EC 3.6.1.54). Catalysed by UDP-2,3-diacylglucosamine hydrolase: LVJ78_05470.
5. UDP-2,3-bis(3-hydroxytetradecanoyl)glucosamine + Lipid X <=> Lipid A disaccharide. UDP-2,3-bis(3-hydroxytetradecanoyl)glucosamine + Lipid X <=> UDP + Lipid A disaccharide (R04606, EC 2.4.1.182). Catalysed by lipid-A-disaccharide synthase: lpxB (LVJ78_01490).
6. Lipid A disaccharide <=> 2,3,2'3'-Tetrakis(3-hydroxytetradecanoyl)-D-glucosaminyl-1,6-beta-D-glucosamine 1,4'-bisphosphate. ATP + Lipid A disaccharide <=> ADP + 2,3,2'3'-Tetrakis(3-hydroxytetradecanoyl)-D-glucosaminyl-1,6-beta-D-glucosamine 1,4'-bisphosphate (R04657, EC 2.7.1.130). Catalysed by tetraacyldisaccharide 4'-kinase: lpxK (LVJ78_07435).
7. 2,3,2'3'-Tetrakis(3-hydroxytetradecanoyl)-D-glucosaminyl-1,6-beta-D-glucosamine 1,4'-bisphosphate <=> 3-Deoxy-D-manno-octulosonyl-lipid IV(A). 2,3,2'3'-Tetrakis(3-hydroxytetradecanoyl)-D-glucosaminyl-1,6-beta-D-glucosamine 1,4'-bisphosphate + CMP-3-deoxy-D-manno-octulosonate <=> 3-Deoxy-D-manno-octulosonyl-lipid IV(A) + CMP (R04658, EC 2.4.99.12). Catalysed by 3-deoxy-D-manno-octulosonic-acid transferase: waaA (LVJ78_00695).
8. 3-Deoxy-D-manno-octulosonyl-lipid IV(A) <=> KDO2-lipid IVA. 3-Deoxy-D-manno-octulosonyl-lipid IV(A) + CMP-3-deoxy-D-manno-octulosonate <=> KDO2-lipid IVA + CMP (R05074, EC 2.4.99.13). Catalysed by 3-deoxy-D-manno-octulosonic-acid transferase: waaA.
9. KDO2-lipid IVA <=> Lauroyl-KDO2-lipid IV(A). Dodecanoyl-[acyl-carrier protein] + KDO2-lipid IVA <=> Lauroyl-KDO2-lipid IV(A) + Acyl-carrier protein (R05146, EC 2.3.1.241). Catalysed by Kdo2-lipid IVA lauroyltransferase/acyltransferase: LVJ78_02115, LVJ78_10720.
10. Lauroyl-KDO2-lipid IV(A) <=> KDO2-lipid A. Reaction R05075. No gene is listed for this step.

[Reductive citrate cycle (Arnon-Buchanan cycle) (module M00173, partly present)]
1. Acetyl-CoA <=> Pyruvate. Reaction R01196 or R10866. No gene is listed for this step.
2. Pyruvate <=> Phosphoenolpyruvate. ATP + Pyruvate + H2O <=> AMP + Phosphoenolpyruvate + Orthophosphate (R00199, EC 2.7.9.2). Catalysed by pyruvate, water dikinase: ppsA (LVJ78_06620).
3. Phosphoenolpyruvate <=> Oxaloacetate. Orthophosphate + Oxaloacetate <=> H2O + Phosphoenolpyruvate + CO2 (R00345, EC 4.1.1.31). Catalysed by phosphoenolpyruvate carboxylase: ppc (LVJ78_10980).
4. Oxaloacetate <=> (S)-Malate. Reaction R00342 (LVJ78_09530), as in step 10 of module M00009.
5. (S)-Malate <=> Fumarate. Reaction R01082 (LVJ78_10030, fumC), as in step 9 of module M00009.
6. Fumarate <=> Succinate. Reaction R02164 (sdhA, LVJ78_09510, sdhC, sdhD), as in step 8 of module M00009.
7. Succinate <=> Succinyl-CoA. Reaction R00405 (sucD, sucC), as in step 7 of module M00009.
8. Succinyl-CoA <=> 2-Oxoglutarate. Reaction R01197. No gene is listed for this step.
9. 2-Oxoglutarate <=> Isocitrate. Reaction R00267 (icd), as in step 3 of module M00009.
10. Isocitrate <=> cis-Aconitate. Reaction R01900 (acnB), as in step 2 of module M00009.
11. cis-Aconitate <=> Citrate. Reaction R01325 (acnB), as in step 2 of module M00009.
12. Citrate <=> (3S)-Citryl-CoA. Reaction R01322. No gene is listed for this step.
13. (3S)-Citryl-CoA <=> Oxaloacetate + Acetyl-CoA. Reaction R00354. No gene is listed for this step.

[Riboflavin biosynthesis, plants and bacteria, GTP => riboflavin/FMN/FAD (module M00125, partly present)]
1. GTP <=> 2,5-Diamino-6-(5-phospho-D-ribosylamino)pyrimidin-4(3H)-one. GTP + 4 H2O <=> Formate + 2,5-Diamino-6-(5-phospho-D-ribosylamino)pyrimidin-4(3H)-one + 2 Orthophosphate (R00425, EC 3.5.4.25). Catalysed by GTP cyclohydrolase II: ribA (LVJ78_04545); 3,4-dihydroxy 2-butanone 4-phosphate synthase / GTP cyclohydrolase II: ribB (LVJ78_07715).
2. 2,5-Diamino-6-(5-phospho-D-ribosylamino)pyrimidin-4(3H)-one <=> 5-Amino-6-(5'-phosphoribosylamino)uracil. 2,5-Diamino-6-(5-phospho-D-ribosylamino)pyrimidin-4(3H)-one + H2O <=> 5-Amino-6-(5'-phosphoribosylamino)uracil + Ammonia (R03459, EC 3.5.4.26). Catalysed by diaminohydroxyphosphoribosylaminopyrimidine deaminase / 5-amino-6-(5-phosphoribosylamino)uracil reductase: ribD (LVJ78_01890).
3. 5-Amino-6-(5'-phosphoribosylamino)uracil <=> 5-Amino-6-(5'-phospho-D-ribitylamino)uracil. 5-Amino-6-(5'-phospho-D-ribitylamino)uracil + NADP+ <=> 5-Amino-6-(5'-phosphoribosylamino)uracil + NADPH + H+ (R03458, EC 1.1.1.193). Catalysed by diaminohydroxyphosphoribosylaminopyrimidine deaminase / 5-amino-6-(5-phosphoribosylamino)uracil reductase: ribD.
4. 5-Amino-6-(5'-phospho-D-ribitylamino)uracil <=> 5-Amino-6-(1-D-ribitylamino)uracil. Reaction R07280. No gene is listed for this step.
5. New starting compound: D-Ribulose 5-phosphate <=> L-3,4-Dihydroxybutan-2-one 4-phosphate. D-Ribulose 5-phosphate <=> L-3,4-Dihydroxybutan-2-one 4-phosphate + Formate (R07281, EC 4.1.99.12). Catalysed by 3,4-dihydroxy 2-butanone 4-phosphate synthase / GTP cyclohydrolase II: ribB.
6. 5-Amino-6-(1-D-ribitylamino)uracil + L-3,4-Dihydroxybutan-2-one 4-phosphate <=> 6,7-Dimethyl-8-(D-ribityl)lumazine. 5-Amino-6-(1-D-ribitylamino)uracil + L-3,4-Dihydroxybutan-2-one 4-phosphate <=> 6,7-Dimethyl-8-(D-ribityl)lumazine + 2 H2O + Orthophosphate (R04457, EC 2.5.1.78). Catalysed by 6,7-dimethyl-8-ribityllumazine synthase: ribH (LVJ78_11025).
7. 6,7-Dimethyl-8-(D-ribityl)lumazine <=> Riboflavin. 2 6,7-Dimethyl-8-(D-ribityl)lumazine <=> Riboflavin + 5-Amino-6-(1-D-ribitylamino)uracil (R00066, EC 2.5.1.9). Catalysed by riboflavin synthase: LVJ78_06345.
8. Riboflavin <=> FMN. ATP + Riboflavin <=> ADP + FMN (R00549, EC 2.7.1.26). Catalysed by riboflavin kinase / FMN adenylyltransferase: ribF (LVJ78_04685).
9. FMN <=> FAD. ATP + FMN <=> Diphosphate + FAD (R00161, EC 2.7.7.2). Catalysed by riboflavin kinase / FMN adenylyltransferase: ribF.

[Methionine biosynthesis, aspartate => homoserine => methionine (module M00017, partly present)]
1. L-Aspartate <=> 4-Phospho-L-aspartate. Reaction R00480 (LVJ78_10395), as in step 1 of module M00016.
2. 4-Phospho-L-aspartate <=> L-Aspartate 4-semialdehyde. Reaction R02291 (asd), as in step 2 of module M00016.
3. L-Aspartate 4-semialdehyde <=> L-Homoserine. Reaction R01773 (LVJ78_06150), as in step 3 of module M00018. Alternatively: Reaction R01775 (LVJ78_06150), as in step 3 of module M00018.
4. L-Homoserine <=> O-Succinyl-L-homoserine. Succinyl-CoA + L-Homoserine <=> CoA + O-Succinyl-L-homoserine (R01777, EC 2.3.1.46). Catalysed by homoserine O-acetyltransferase/O-succinyltransferase: LVJ78_06905.
5. O-Succinyl-L-homoserine <=> L-Cystathionine. O-Succinyl-L-homoserine + L-Cysteine <=> L-Cystathionine + Succinate (R03260, EC 2.5.1.48). Catalysed by cystathionine gamma-synthase: LVJ78_02590.
6. From the product of step 3: L-Homoserine <=> O-Phospho-L-homoserine. Reaction R01771 (thrB), as in step 4 of module M00018.
7. O-Phospho-L-homoserine <=> L-Cystathionine. Reaction R13363. No gene is listed for this step.
8. L-Cystathionine <=> L-Homocysteine. Reaction R01286. No gene is listed for this step.
9. L-Homocysteine <=> L-Methionine. 5-Methyltetrahydropteroyltri-L-glutamate + L-Homocysteine <=> Tetrahydropteroyltri-L-glutamate + L-Methionine (R04405, EC 2.1.1.14). Catalysed by 5-methyltetrahydropteroyltriglutamate--homocysteine methyltransferase: metE (LVJ78_00930).

[C5 isoprenoid biosynthesis, non-mevalonate pathway (module M00096, partly present)]
1. D-Glyceraldehyde 3-phosphate + Pyruvate <=> 1-Deoxy-D-xylulose 5-phosphate. Pyruvate + D-Glyceraldehyde 3-phosphate <=> 1-Deoxy-D-xylulose 5-phosphate + CO2 (R05636, EC 2.2.1.7). Catalysed by 1-deoxy-D-xylulose-5-phosphate synthase: dxs (LVJ78_01815).
2. 1-Deoxy-D-xylulose 5-phosphate <=> 2-C-Methyl-D-erythritol 4-phosphate. 2-C-Methyl-D-erythritol 4-phosphate + NADP+ <=> 1-Deoxy-D-xylulose 5-phosphate + NADPH + H+ (R05688, EC 1.1.1.267). Catalysed by 1-deoxy-D-xylulose-5-phosphate reductoisomerase: ispC (LVJ78_01440).
3. 2-C-Methyl-D-erythritol 4-phosphate <=> 4-(Cytidine 5'-diphospho)-2-C-methyl-D-erythritol. 2-C-Methyl-D-erythritol 4-phosphate + CTP <=> 4-(Cytidine 5'-diphospho)-2-C-methyl-D-erythritol + Diphosphate (R05633, EC 2.7.7.60). Catalysed by 2-C-methyl-D-erythritol 4-phosphate cytidylyltransferase: ispD (LVJ78_07505).
4. 4-(Cytidine 5'-diphospho)-2-C-methyl-D-erythritol <=> 2-Phospho-4-(cytidine 5'-diphospho)-2-C-methyl-D-erythritol. 4-(Cytidine 5'-diphospho)-2-C-methyl-D-erythritol + ATP <=> 2-Phospho-4-(cytidine 5'-diphospho)-2-C-methyl-D-erythritol + ADP (R05634, EC 2.7.1.148). Catalysed by 4-diphosphocytidyl-2-C-methyl-D-erythritol kinase: ispE (LVJ78_05180).
5. 2-Phospho-4-(cytidine 5'-diphospho)-2-C-methyl-D-erythritol <=> 2-C-Methyl-D-erythritol 2,4-cyclodiphosphate. 2-Phospho-4-(cytidine 5'-diphospho)-2-C-methyl-D-erythritol <=> 2-C-Methyl-D-erythritol 2,4-cyclodiphosphate + CMP (R05637, EC 4.6.1.12). Catalysed by 2-C-methyl-D-erythritol 2,4-cyclodiphosphate synthase: ispF (LVJ78_07500).
6. 2-C-Methyl-D-erythritol 2,4-cyclodiphosphate <=> 1-Hydroxy-2-methyl-2-butenyl 4-diphosphate. 2-C-Methyl-D-erythritol 2,4-cyclodiphosphate + 2 Reduced ferredoxin <=> 1-Hydroxy-2-methyl-2-butenyl 4-diphosphate + H2O + 2 Oxidized ferredoxin (R08689, EC 1.17.7.1). Catalysed by (E)-4-hydroxy-3-methylbut-2-enyl-diphosphate synthase: ispG (LVJ78_06715). Alternatively: 1-Hydroxy-2-methyl-2-butenyl 4-diphosphate + H2O + Oxidized flavodoxin <=> 2-C-Methyl-D-erythritol 2,4-cyclodiphosphate + Reduced flavodoxin (R10859, EC 1.17.7.3). Catalysed by (E)-4-hydroxy-3-methylbut-2-enyl-diphosphate synthase: ispG.
7. 1-Hydroxy-2-methyl-2-butenyl 4-diphosphate <=> Isopentenyl diphosphate. 1-Hydroxy-2-methyl-2-butenyl 4-diphosphate + 2 Reduced ferredoxin + 2 H+ <=> Isopentenyl diphosphate + 2 Oxidized ferredoxin + H2O (R05884, EC 1.17.7.4). Catalysed by 4-hydroxy-3-methylbut-2-en-1-yl diphosphate reductase: ispH (LVJ78_04730).
8. Isopentenyl diphosphate <=> Dimethylallyl diphosphate. Reaction R01123. No gene is listed for this step.

[Formaldehyde assimilation, serine pathway (module M00346, partly present)]
1. Glycine <=> L-Serine. Reaction R00945 (LVJ78_06430), as in step 1 of module M00140.
2. L-Serine <=> Hydroxypyruvate. Reaction R00588. No gene is listed for this step.
3. Hydroxypyruvate <=> D-Glycerate. D-Glycerate + NAD+ <=> Hydroxypyruvate + NADH + H+ (R01388, EC 1.1.1.29). Catalysed by glycerate dehydrogenase: LVJ78_00215.
4. D-Glycerate <=> 2-Phospho-D-glycerate. D-Glycerate + ATP <=> 2-Phospho-D-glycerate + ADP (R08572, EC 2.7.1.165). Catalysed by glycerate 2-kinase: LVJ78_08380.
5. 2-Phospho-D-glycerate <=> Phosphoenolpyruvate. Reaction R00658 (eno), as in step 5 of module M00002.
6. Phosphoenolpyruvate <=> Oxaloacetate. Reaction R00345 (ppc), as in step 3 of module M00173.
7. Oxaloacetate <=> (S)-Malate. Reaction R00342 (LVJ78_09530), as in step 10 of module M00009.
8. (S)-Malate <=> L-Malyl-CoA. Reaction R01256. No gene is listed for this step.
9. L-Malyl-CoA <=> Glyoxylate. Reaction R00473. No gene is listed for this step.
10. Glyoxylate <=> Glycine. Reaction R00588. No gene is listed for this step.

[Xylene degradation, xylene => methylbenzoate (module M00537, partly present)]
1. p-Xylene <=> 4-Methylbenzyl alcohol. Reaction R05288. No gene is listed for this step.
2. 4-Methylbenzyl alcohol <=> p-Tolualdehyde. 4-Methylbenzyl alcohol + NAD+ <=> p-Tolualdehyde + NADH + H+ (R05282, EC 1.1.1.90). Catalysed by aryl-alcohol dehydrogenase: LVJ78_07330.
3. p-Tolualdehyde <=> Toluate. p-Tolualdehyde + NADP+ + H2O <=> Toluate + NADPH + H+ (R05289, EC 1.2.1.28). Catalysed by benzaldehyde dehydrogenase (NAD): LVJ78_07325.
4. New starting compound: o-Xylene <=> 2-Methylbenzyl alcohol. Reaction R05442. No gene is listed for this step.
5. 2-Methylbenzyl alcohol <=> 2-Methylbenzaldehyde. 2-Methylbenzyl alcohol + NAD+ <=> 2-Methylbenzaldehyde + NADH + H+ (R05348, EC 1.1.1.90). Catalysed by aryl-alcohol dehydrogenase: LVJ78_07330.
6. 2-Methylbenzaldehyde <=> o-Toluate. 2-Methylbenzaldehyde + NADP+ + H2O <=> o-Toluate + NADPH + H+ (R05663, EC 1.2.1.28). Catalysed by benzaldehyde dehydrogenase (NAD): LVJ78_07325.
7. New starting compound: m-Xylene <=> 3-Methylbenzyl alcohol. Reaction R05443. No gene is listed for this step.
8. 3-Methylbenzyl alcohol <=> 3-Methylbenzaldehyde. 3-Methylbenzyl alcohol + NAD+ <=> 3-Methylbenzaldehyde + NADH + H+ (R05347, EC 1.1.1.90). Catalysed by aryl-alcohol dehydrogenase: LVJ78_07330.
9. 3-Methylbenzaldehyde <=> m-Methylbenzoate. 3-Methylbenzaldehyde + NADP+ + H2O <=> m-Methylbenzoate + NADPH + H+ (R05664, EC 1.2.1.28). Catalysed by benzaldehyde dehydrogenase (NAD): LVJ78_07325.

[Thiamine biosynthesis, prokaryotes, AIR (+ DXP/glycine) => TMP/TPP (module M00895, partly present)]
1. Sulfur-carrier protein <=> Adenylyl-[sulfur-carrier protein]. Reaction R07459. No gene is listed for this step.
2. Adenylyl-[sulfur-carrier protein] <=> Thiocarboxy-[sulfur-carrier protein]. Reaction R07461. No gene is listed for this step.
3. New starting compound: Glycine <=> Iminoglycine. Glycine + Oxygen <=> Iminoglycine + Hydrogen peroxide (R07463, EC 1.4.3.19). Catalysed by glycine oxidase: LVJ78_11970.
4. 1-Deoxy-D-xylulose 5-phosphate + Iminoglycine + Thiocarboxy-[sulfur-carrier protein] <=> 2-[(2R,5Z)-2-Carboxy-4-methylthiazol-5(2H)-ylidene]ethyl phosphate. 1-Deoxy-D-xylulose 5-phosphate + Iminoglycine + Thiocarboxy-[sulfur-carrier protein] <=> 2-[(2R,5Z)-2-Carboxy-4-methylthiazol-5(2H)-ylidene]ethyl phosphate + Sulfur-carrier protein + 2 H2O (R10247, EC 2.8.1.10). Catalysed by thiazole synthase: LVJ78_11955.
5. 2-[(2R,5Z)-2-Carboxy-4-methylthiazol-5(2H)-ylidene]ethyl phosphate <=> 2-(2-Carboxy-4-methylthiazol-5-yl)ethyl phosphate. Reaction R09977. No gene is listed for this step.
6. New starting compound: Aminoimidazole ribotide <=> 4-Amino-2-methyl-5-(phosphooxymethyl)pyrimidine. Aminoimidazole ribotide + S-Adenosyl-L-methionine <=> 4-Amino-2-methyl-5-(phosphooxymethyl)pyrimidine + 5'-Deoxyadenosine + L-Methionine + Formate + CO (R03472, EC 4.1.99.17). Catalysed by phosphomethylpyrimidine synthase: thiC (LVJ78_11520).
7. 4-Amino-2-methyl-5-(phosphooxymethyl)pyrimidine <=> 4-Amino-5-hydroxymethyl-2-methylpyrimidine diphosphate. Reaction R04509 (thiD), as in step 3 of module M00899.
8. 4-Amino-5-hydroxymethyl-2-methylpyrimidine diphosphate + 2-(2-Carboxy-4-methylthiazol-5-yl)ethyl phosphate <=> Thiamin monophosphate. 4-Amino-5-hydroxymethyl-2-methylpyrimidine diphosphate + 2-(2-Carboxy-4-methylthiazol-5-yl)ethyl phosphate <=> Thiamin monophosphate + Diphosphate + CO2 (R10712, EC 2.5.1.3). Catalysed by thiamine-phosphate pyrophosphorylase: thiE.
9. Thiamin monophosphate <=> Thiamin diphosphate. ATP + Thiamin monophosphate <=> ADP + Thiamin diphosphate (R00617, EC 2.7.4.16). Catalysed by thiamine-monophosphate kinase: thiL (LVJ78_03315).

[Pyridoxal phosphate biosynthesis, erythrose-4P => pyridoxal-P (module M00124, partly present)]
1. D-Erythrose 4-phosphate <=> 4-Phospho-D-erythronate. Reaction R01825. No gene is listed for this step.
2. 4-Phospho-D-erythronate <=> 2-Oxo-3-hydroxy-4-phosphobutanoate. Reaction R04210. No gene is listed for this step.
3. 2-Oxo-3-hydroxy-4-phosphobutanoate <=> O-Phospho-4-hydroxy-L-threonine. O-Phospho-4-hydroxy-L-threonine + 2-Oxoglutarate <=> 2-Oxo-3-hydroxy-4-phosphobutanoate + L-Glutamate (R05085, EC 2.6.1.52). Catalysed by phosphoserine aminotransferase: serC (LVJ78_02550).
4. O-Phospho-4-hydroxy-L-threonine <=> 2-Amino-3-oxo-4-phosphonooxybutyrate. O-Phospho-4-hydroxy-L-threonine + NAD+ <=> 2-Amino-3-oxo-4-phosphonooxybutyrate + NADH + H+ (R05681, EC 1.1.1.262). Catalysed by 4-hydroxythreonine-4-phosphate dehydrogenase: pdxA (LVJ78_00945).
5. 2-Amino-3-oxo-4-phosphonooxybutyrate <=> 3-Amino-2-oxopropyl phosphate. 2-Amino-3-oxo-4-phosphonooxybutyrate <=> 3-Amino-2-oxopropyl phosphate + CO2 (R07406, EC 1.1.1.262). Catalysed by 4-hydroxythreonine-4-phosphate dehydrogenase: pdxA.
6. 3-Amino-2-oxopropyl phosphate <=> Pyridoxine phosphate. 3-Amino-2-oxopropyl phosphate + 1-Deoxy-D-xylulose 5-phosphate <=> Pyridoxine phosphate + Orthophosphate + 2 H2O (R05838, EC 2.6.99.2). Catalysed by pyridoxine 5-phosphate synthase: pdxJ (LVJ78_09735).
7. Pyridoxine phosphate <=> Pyridoxal phosphate. Pyridoxine phosphate + Oxygen <=> Hydrogen peroxide + Pyridoxal phosphate (R00278, EC 1.4.3.5). Catalysed by pyridoxamine 5'-phosphate oxidase: pdxH (LVJ78_05820).

[Denitrification, nitrate => nitrogen (module M00529, partly present)]
1. Nitrate <=> Nitrite. Nitrite + Acceptor + H2O <=> Nitrate + Reduced acceptor (R00798, EC 1.7.99.-). Catalysed by nitrate reductase / nitrite oxidoreductase, alpha subunit: LVJ78_07285; nitrate reductase / nitrite oxidoreductase, beta subunit: narH (LVJ78_07290); nitrate reductase gamma subunit: narI (LVJ78_07300).
2. Nitrite <=> Nitric oxide. Nitric oxide + H2O + Ferricytochrome c <=> Nitrite + Ferrocytochrome c + H+ (R00783, EC 1.7.2.1). Catalysed by nitrite reductase (NO-forming): nirK (LVJ78_08865). Alternatively: Nitric oxide + H2O + Oxidized azurin <=> Nitrite + Reduced azurin + H+ (R00785, EC 1.7.2.1). Catalysed by nitrite reductase (NO-forming): nirK.
3. Nitric oxide <=> Nitrous oxide. 2 Nitric oxide + 2 Ferrocytochrome c + 2 H+ <=> Nitrous oxide + 2 Ferricytochrome c + H2O (R00294, EC 1.7.2.5). Catalysed by nitric oxide reductase subunit B: LVJ78_08870.
4. Nitrous oxide <=> Nitrogen. Nitrogen + 2 Ferricytochrome c + H2O <=> Nitrous oxide + 2 Ferrocytochrome c + 2 H+ (R02804, EC 1.7.2.4). Catalysed by nitrous-oxide reductase: nosZ (LVJ78_10355).

[Pantothenate biosynthesis, valine/L-aspartate => pantothenate (module M00119, partly present)]
1. L-Valine <=> 3-Methyl-2-oxobutanoic acid. Reaction R01214 (LVJ78_07580), as in step 5 of module M00019.
2. 3-Methyl-2-oxobutanoic acid <=> 2-Dehydropantoate. 5,10-Methylenetetrahydrofolate + 3-Methyl-2-oxobutanoic acid + H2O <=> Tetrahydrofolate + 2-Dehydropantoate (R01226, EC 2.1.2.11). Catalysed by 3-methyl-2-oxobutanoate hydroxymethyltransferase: panB (LVJ78_06075).
3. 2-Dehydropantoate <=> (R)-Pantoate. Reaction R02472. No gene is listed for this step.
4. New starting compound: L-Aspartate <=> beta-Alanine. L-Aspartate <=> beta-Alanine + CO2 (R00489, EC 4.1.1.11). Catalysed by aspartate 1-decarboxylase: panD (LVJ78_11050).
5. (R)-Pantoate + beta-Alanine <=> Pantothenate. ATP + (R)-Pantoate + beta-Alanine <=> AMP + Diphosphate + Pantothenate (R02473, EC 6.3.2.1). Catalysed by pantoate--beta-alanine ligase: panC (LVJ78_06085).

[Adenine ribonucleotide degradation, AMP => Urate (module M00958, partly present)]
1. AMP <=> IMP. Reaction R00181. No gene is listed for this step.
2. IMP <=> Inosine. IMP + H2O <=> Inosine + Orthophosphate (R01126, EC 3.1.3.5). Catalysed by 5'/3'-nucleotidase: surE (LVJ78_05950).
3. From the substrate of step 1: AMP <=> Adenosine. AMP + H2O <=> Adenosine + Orthophosphate (R00183, EC 3.1.3.5). Catalysed by 5'/3'-nucleotidase: surE.
4. Adenosine <=> Inosine. Adenosine + H2O <=> Inosine + Ammonia (R01560, EC 3.5.4.4). Catalysed by purine-nucleoside/S-methyl-5'-thioadenosine phosphorylase / adenosine deaminase: pgeF (LVJ78_08990).
5. Inosine <=> Hypoxanthine. Inosine + Orthophosphate <=> Hypoxanthine + alpha-D-Ribose 1-phosphate (R01863, EC 2.4.2.1). Catalysed by purine-nucleoside/S-methyl-5'-thioadenosine phosphorylase / adenosine deaminase: pgeF; purine/pyrimidine-nucleoside phosphorylase: LVJ78_08175.
6. Hypoxanthine <=> Xanthine. Reaction R01768 or R01769. No gene is listed for this step.
7. Xanthine <=> Urate. Reaction R02103 or R02107. No gene is listed for this step.

[GABA (gamma-Aminobutyrate) shunt (module M00027, partly present)]
1. L-Glutamate <=> 4-Aminobutanoate. Reaction R00261. No gene is listed for this step.
2. 4-Aminobutanoate <=> Succinate semialdehyde. 4-Aminobutanoate + 2-Oxoglutarate <=> Succinate semialdehyde + L-Glutamate (R01648, EC 2.6.1.19). Catalysed by 4-aminobutyrate aminotransferase: gabT (LVJ78_04395).
3. Succinate semialdehyde <=> Succinate. Succinate semialdehyde + NAD+ + H2O <=> Succinate + NADH + H+ (R00713, EC 1.2.1.16, 1.2.1.24). Catalysed by succinate-semialdehyde dehydrogenase / glutarate-semialdehyde dehydrogenase: LVJ78_04400; succinate-semialdehyde dehydrogenase: LVJ78_06270. Alternatively: Succinate semialdehyde + NADP+ + H2O <=> Succinate + NADPH + H+ (R00714, EC 1.2.1.16, 1.2.1.79). Catalysed by succinate-semialdehyde dehydrogenase / glutarate-semialdehyde dehydrogenase: LVJ78_04400; succinate-semialdehyde dehydrogenase: LVJ78_06270.

[Polyamine biosynthesis, arginine => agmatine => putrescine => spermidine (module M00133, partly present)]
1. L-Arginine <=> Agmatine. L-Arginine <=> Agmatine + CO2 (R00566, EC 4.1.1.19). Catalysed by arginine decarboxylase: speA (LVJ78_01765).
2. Agmatine <=> Putrescine. Agmatine + H2O <=> Putrescine + Urea (R01157, EC 3.5.3.11). Catalysed by agmatinase: speB (LVJ78_08195).
3. New starting compound: S-Adenosyl-L-methionine <=> S-Adenosylmethioninamine. Reaction R00178. No gene is listed for this step.
4. S-Adenosylmethioninamine + Putrescine <=> Spermidine. S-Adenosylmethioninamine + Putrescine <=> 5'-Methylthioadenosine + Spermidine (R01920, EC 2.5.1.16). Catalysed by spermidine synthase: LVJ78_07265.

[Assimilatory sulfate reduction, sulfate => H2S (module M00176, partly present)]
1. Sulfate <=> Adenylyl sulfate. ATP + Sulfate <=> Diphosphate + Adenylyl sulfate (R00529, EC 2.7.7.4). Catalysed by sulfate adenylyltransferase subunit 1: LVJ78_05830; sulfate adenylyltransferase subunit 2: cysD (LVJ78_05850).
2. Adenylyl sulfate <=> 3'-Phosphoadenylyl sulfate. Reaction R00509. No gene is listed for this step.
3. 3'-Phosphoadenylyl sulfate <=> Sulfite. Thioredoxin + 3'-Phosphoadenylyl sulfate <=> Thioredoxin disulfide + Sulfite + Adenosine 3',5'-bisphosphate (R02021, EC 1.8.4.8). Catalysed by phosphoadenosine phosphosulfate reductase: LVJ78_05855.
4. Sulfite <=> Hydrogen sulfide. Hydrogen sulfide + 3 NADP+ + 3 H2O <=> Sulfite + 3 NADPH + 3 H+ (R00858, EC 1.8.1.2). Catalysed by sulfite reductase (NADPH) flavoprotein alpha-component: LVJ78_08250; sulfite reductase (NADPH) hemoprotein beta-component: cysI (LVJ78_04195).

[Isoleucine biosynthesis, pyruvate => 2-oxobutanoate (module M00535, partly present)]
1. Pyruvate <=> (R)-2-Methylmalate. Reaction R07399. No gene is listed for this step.
2. (R)-2-Methylmalate <=> 2-Methylmaleate. (R)-2-Methylmalate <=> 2-Methylmaleate + H2O (R03896, EC 4.2.1.35). Catalysed by 3-isopropylmalate/(R)-2-methylmalate dehydratase large subunit: leuC; 3-isopropylmalate/(R)-2-methylmalate dehydratase small subunit: leuD.
3. 2-Methylmaleate <=> D-erythro-3-Methylmalate. 2-Methylmaleate + H2O <=> D-erythro-3-Methylmalate (R03898, EC 4.2.1.35). Catalysed by 3-isopropylmalate/(R)-2-methylmalate dehydratase large subunit: leuC; 3-isopropylmalate/(R)-2-methylmalate dehydratase small subunit: leuD.
4. D-erythro-3-Methylmalate <=> 2-Oxobutanoate. 2-Oxobutanoate + CO2 + NADH + H+ <=> D-erythro-3-Methylmalate + NAD+ (R00994, EC 1.1.1.85). Catalysed by 3-isopropylmalate dehydrogenase: leuB.

[Cysteine biosynthesis, methionine => cysteine (module M00609, partly present)]
1. L-Methionine <=> S-Adenosyl-L-methionine. Orthophosphate + Diphosphate + S-Adenosyl-L-methionine <=> ATP + L-Methionine + H2O (R00177, EC 2.5.1.6). Catalysed by S-adenosylmethionine synthetase: metK (LVJ78_10725).
